inosine 5'-phosphate degradation in an organism or community that the file does not name
Subsystem of CH (cumbof/muODE), a genome-scale metabolic model of an organism or community that the file does not name. It holds 13 reactions and 2 genes.

1. IMP:NAD+ oxidoreductase (rxn00834_c0), EC 1.1.1.205
   H2O + NAD + IMP ⇌ H+ + NADH + XMP  (cytosol)
   Genes: CP036523_1_1670

2. Adenosine:phosphate alpha-D-ribosyltransferase (rxn01138_c0), EC 2.4.2.1
   Phosphate + Adenosine ⇌ Adenine + Ribose 1-phosphate  (cytosol)
   Genes: CP036523_1_1600

3. Deoxyadenosine:orthophosphate ribosyltransferase (rxn01859_c0), EC 2.4.2.1
   Phosphate + Deoxyadenosine ⇌ Adenine + deoxyribose-1-phosphate  (cytosol)
   Genes: CP036523_1_1600

4. Deoxyguanosine:orthophosphate ribosyltransferase (rxn01446_c0), EC 2.4.2.1
   Phosphate + Deoxyguanosine ⇌ Guanine + deoxyribose-1-phosphate  (cytosol)
   Genes: CP036523_1_1600

5. guanosine:phosphate alpha-D-ribosyltransferase (rxn01548_c0), EC 2.4.2.1
   Phosphate + Guanosine ⇌ Ribose 1-phosphate + Guanine  (cytosol)
   Genes: CP036523_1_1600

6. inosine:phosphate alpha-D-ribosyltransferase (rxn01358_c0), EC 2.4.2.1
   Phosphate + Inosine ⇌ Ribose 1-phosphate + HYXN  (cytosol)
   Genes: CP036523_1_1600

7. Deoxyinosine:orthophosphate ribosyltransferase (rxn01985_c0), EC 2.4.2.1
   Phosphate + Deoxyinosine ⇌ HYXN + deoxyribose-1-phosphate  (cytosol)
   Genes: CP036523_1_1600

8. deoxyuridine:orthophosphate 2-deoxy-D-ribosyltransferase (rxn01799_c0), EC 2.4.2.1
   Phosphate + Deoxyuridine ⇌ Uracil + deoxyribose-1-phosphate  (cytosol)
   Genes: CP036523_1_1600

9. purine-nucleoside:phosphate ribosyltransferase (rxn01684_c0), EC 2.4.2.1
   Phosphate + Nebularine ⇌ Ribose 1-phosphate + Purine  (cytosol)
   Genes: CP036523_1_1600

10. N-Ribosylnicotinamide:orthophosphate ribosyltransferase (rxn01646_c0), EC 2.4.2.1
   Phosphate + N-Ribosylnicotinamide → H+ + Ribose 1-phosphate + Nicotinamide  (cytosol)
   Genes: CP036523_1_1600

11. Nicotinate D-ribonucleoside:orthophosphate ribosyltransferase (rxn01647_c0), EC 2.4.2.1
   Phosphate + Nicotinate D-ribonucleoside → H+ + Ribose 1-phosphate + Niacin  (cytosol)
   Genes: CP036523_1_1600

12. Xanthosine:orthophosphate ribosyltransferase (rxn01649_c0), EC 2.4.2.1
   Phosphate + Xanthosine → Ribose 1-phosphate + XAN  (cytosol)
   Genes: CP036523_1_1600

13. 6-thioinosine 5'-monophosphate:NAD+ oxidoreductase (rxn11768_c0), EC 1.1.1.205
   H2O + NAD + 6-Thioinosine 5'-monophosphate ⇌ H+ + NADH + 6-Thioxanthine 5'-monophosphate  (cytosol)
   Genes: CP036523_1_1670